AGORA2 Clostridium sp Marseille P299: Nucleotide interconversion
Organism: Clostridium sp Marseille P299
63 reactions and 42 genes.

1. 2,3-Cyclic UMP 3-nucleotidohydrolase, EC 3.1.4.16
   2,3-cyclic UMP(1-) + H2O → 3-UMP(2-) + H+  (cytosol)
   Genes: BN4220_RS09175 or BN4220_RS01065
   MetaNetX MNXR34

2. 2,3-Cyclic CMP 3-nucleotidohydrolase, EC 3.1.4.16
   2,3-Cyclic CMP + H2O → 3-cmp + H+  (cytosol)
   Genes: BN4220_RS09175 or BN4220_RS01065
   MetaNetX MNXR35

3. 2,3-Cyclic AMP 3-nucleotidohydrolase, EC 3.1.4.16
   2,3-Cyclic AMP + H2O → 3-AMP(2-) + H+  (cytosol)
   Genes: BN4220_RS09175 or BN4220_RS01065
   MetaNetX MNXR36

4. 2,3-Cyclic GMP 3-nucleotidohydrolase, EC 3.1.4.16
   2,3-Cyclic GMP + H2O → 3-GMP + H+  (cytosol)
   Genes: BN4220_RS01065 or BN4220_RS09175
   MetaNetX MNXR37

5. Adenylate Kinase, EC 2.7.4.3
   AMP + ATP ⇌ 2 ADP  (cytosol)
   Genes: BN4220_RS01965
   Rhea 12976; KEGG R00127; MetaNetX MNXR95450

6. adenylate kinase (Inorganic triphosphate), EC 2.7.4.3
   AMP + triphosphate(5-) ⇌ ADP + Diphosphate  (cytosol)
   Genes: BN4220_RS01965
   MetaNetX MNXR480

7. Adenylate Cyclase, EC 4.6.1.1
   ATP → 3,5-cyclic AMP(1-) + Diphosphate  (cytosol)
   Genes: BN4220_RS12210
   Rhea 15392; KEGG R00089; MetaNetX MNXR95444

8. ADPribose Diphosphatase, EC 3.6.1.13
   ADPribose + H2O → AMP + 2 H+ + alpha-D-Ribose 5-phosphate  (cytosol)
   Genes: BN4220_RS17510
   MetaNetX MNXR95480

9. Ap4A Hydrolase, Asymmetrically, EC 3.6.1.17
   P(1),P(4)-bis(5-adenosyl) tetraphosphate(4-) + H2O → AMP + ATP + 2 H+  (cytosol)
   Genes: BN4220_RS11335

10. 3, 5-Bisphosphate Nucleotidase, EC 3.1.3.7, 3.1.3.97
   H2O + adenosine 3,5-bismonophosphate(4-) → AMP + phosphate  (cytosol)
   Rhea 10043; KEGG R00188; MetaNetX MNXR96321

11. Cytidine hydrolase, EC 3.2.2.8
   Cytidine + H2O → cytosine + D-ribose  (cytosol)
   Genes: BN4220_RS01245
   MetaNetX MNXR68617

12. ATPcytidine 5-Phosphotransferase, EC 2.7.1.213, 2.7.1.48
   ATP + Cytidine → ADP + CMP + H+  (cytosol)
   Genes: BN4220_RS15175
   Rhea 24677; KEGG R00513; MetaNetX MNXR97041

13. cytidine kinase (GTP), EC 2.7.1.213, 2.7.1.48
   Cytidine + GTP → CMP + GDP + H+  (cytosol)
   Genes: BN4220_RS15175
   Rhea 28165; KEGG R00517; MetaNetX MNXR97042

14. ITPcytidine 5-phosphotransferase, EC 2.7.4.14
   Cytidine + ITP(3-) → CMP + H+ + IDP(3-)  (cytosol)
   Genes: BN4220_RS15175
   MetaNetX MNXR73711

15. Cytidylate Kinase (CMP), EC 2.7.4.14, 2.7.4.25
   ATP + CMP ⇌ ADP + CDP  (cytosol)
   Genes: BN4220_RS14705 or BN4220_RS08655 or BN4220_RS03220 or BN4220_RS02340
   Rhea 11603; KEGG R00512; MetaNetX MNXR97047

16. Ribonucleoside-Diphosphate Reductase (CDP), EC 1.17.4.1
   CDP + Reduced thioredoxin → dCDP + H2O + Oxidized thioredoxin  (cytosol)
   Genes: BN4220_RS05205 or BN4220_RS05200
   KEGG R02024; MetaNetX MNXR104064

17. Cytidylate Kinase (dCMP), EC 2.7.4.13, 2.7.4.14, 2.7.4.25
   ATP + dCMP ⇌ ADP + dCDP  (cytosol)
   Genes: BN4220_RS08655 or BN4220_RS02340 or BN4220_RS03220 or BN4220_RS14705
   Rhea 25097; KEGG R01665; MetaNetX MNXR97053

18. Deoxyuridine Phosphorylase, EC 2.4.2.1, 2.4.2.2, 2.4.2.3, 2.4.2.4
   Deoxyuridine + phosphate ⇌ 2-Deoxy-D-ribose 1-phosphate + uracil  (cytosol)
   Genes: BN4220_RS06805 or BN4220_RS17440
   Rhea 22827; KEGG R02484; MetaNetX MNXR97818

19. Inosine hydrolase, EC 3.2.2.8
   H2O + Inosine → Hypoxanthine + D-ribose  (cytosol)
   Genes: (BN4220_RS01295 or BN4220_RS00455 or BN4220_RS04605) or BN4220_RS01245
   MetaNetX MNXR69281

20. hypoxanthine dehydrogenase, EC 1.17.1.4
   H2O + Hypoxanthine + NAD+ → H+ + NADH + Xanthine  (cytosol)
   Genes: BN4220_RS11105 or BN4220_RS11105
   Rhea 24673; KEGG R01768; MetaNetX MNXR100747

21. Purine-Nucleoside Phosphorylase (Xanthosine), EC 2.4.2.-, 2.4.2.1
   phosphate + xanthosine ⇌ alpha-D-Ribose 1-phosphate + Xanthine  (cytosol)
   Genes: BN4220_RS06805
   Rhea 27641; KEGG R02297; MetaNetX MNXR103349

22. Purine-Nucleoside Phosphorylase (Adenosine), EC 2.4.2.1
   Adenosine + phosphate ⇌ Adenine + alpha-D-Ribose 1-phosphate  (cytosol)
   Genes: BN4220_RS06805
   Rhea 27645; KEGG R01561; MetaNetX MNXR103343

23. adenine deaminase, EC 3.5.4.2
   Adenine + H2O + H+ → Hypoxanthine + Ammonium  (cytosol)
   Genes: BN4220_RS01195
   Rhea 23691; KEGG R01244; MetaNetX MNXR95443

24. 5-Nucleotidase (dAMP), EC 3.1.3.5, 3.1.3.89
   dAMP(2-) + H2O → 2-deoxyadenosine + phosphate  (cytosol)
   Genes: BN4220_RS10950
   Rhea 29374; KEGG R02088; MetaNetX MNXR102036

25. 5-Nucleotidase (AMP), EC 3.1.3.5
   AMP + H2O → Adenosine + phosphate  (cytosol)
   Genes: BN4220_RS10950
   Rhea 29378; KEGG R00183; MetaNetX MNXR102037

26. nucleoside-triphosphatase (GTP), EC 3.6.1.15, 3.6.1.5, 3.6.5.1
   GTP + H2O → GDP + H+ + phosphate  (cytosol)
   Genes: BN4220_RS14545 or BN4220_RS16825

27. Nucleoside Triphosphate Pyrophosphorylase (dITP), EC 3.6.1.-, 3.6.1.66
   dITP(4-) + H2O → 2-deoxyinosine 5-phosphate(2-) + H+ + Diphosphate  (cytosol)
   Genes: BN4220_RS08325
   Rhea 28345; KEGG R03531; MetaNetX MNXR102050

28. Nucleoside Triphosphate Pyrophosphorylase (XTP), EC 3.6.1.19
   H2O + XTP → H+ + Diphosphate + Xanthosine 5-phosphate  (cytosol)
   Genes: BN4220_RS08325
   MetaNetX MNXR3896

29. GMP Synthase, EC 6.3.5.2
   ATP + L-glutamine + H2O + Xanthosine 5-phosphate → AMP + L-glutamate + GMP + 2 H+ + Diphosphate  (cytosol)
   Genes: BN4220_RS00550 or BN4220_RS00550
   Rhea 11683; KEGG R01231; MetaNetX MNXR100384

30. Guanylate Kinase (GMP:ATP), EC 2.7.4.8
   ATP + GMP ⇌ ADP + GDP  (cytosol)
   Genes: BN4220_RS03495
   Rhea 20783; KEGG R00332; MetaNetX MNXR100144

31. 5-Nucleotidase (GMP), EC 3.1.3.5
   GMP + H2O → Guanosine + phosphate  (cytosol)
   Genes: BN4220_RS10950
   Rhea 27717; KEGG R01227; MetaNetX MNXR100381

32. Guanosine ribohydrolase, EC 3.2.2.1
   Guanosine + H2O → Guanine + D-ribose  (cytosol)
   Genes: (BN4220_RS00455 or BN4220_RS04605 or BN4220_RS01295) or BN4220_RS01245
   MetaNetX MNXR69180

33. 5-Nucleotidase (XMP), EC 3.1.3.5
   H2O + Xanthosine 5-phosphate → phosphate + xanthosine  (cytosol)
   Genes: BN4220_RS10950
   Rhea 28533; KEGG R02719; MetaNetX MNXR102029

34. Xanthosine hydrolase, EC 3.2.2.8
   H2O + xanthosine → D-ribose + Xanthine  (cytosol)
   Genes: (BN4220_RS01295 or BN4220_RS00455 or BN4220_RS04605) or BN4220_RS01245
   MetaNetX MNXR70077

35. Nucleoside triphosphate pyrophosphorylase (atp), EC 3.6.1.8, 3.6.1.9
   ATP + H2O → AMP + H+ + Diphosphate  (cytosol)
   Genes: BN4220_RS01495

36. Nucleoside Triphosphate Pyrophosphorylase (ITP), EC 3.6.1.-, 3.6.1.8, 3.6.1.9
   H2O + ITP(3-) → H+ + IMP + Diphosphate  (cytosol)
   Genes: BN4220_RS08325
   Rhea 29402; KEGG R00720; MetaNetX MNXR102056

37. Adenylosuccinate Synthase, EC 6.3.4.4
   L-aspartate + GTP + IMP → N6-(1,2-Dicarboxyethyl)-AMP + GDP + 2 H+ + phosphate  (cytosol)
   Genes: BN4220_RS04975
   Rhea 15756; KEGG R01135; MetaNetX MNXR95495

38. IMP Dehydrogenase, EC 1.1.1.205
   H2O + IMP + NAD+ → H+ + NADH + Xanthosine 5-phosphate  (cytosol)
   Genes: BN4220_RS06520
   Rhea 11711; KEGG R01130; MetaNetX MNXR100830

39. guanosine-3,5-bis(diphosphate) 3-diphosphatase, EC 3.1.7.2
   H2O + Guanosine 3,5-bis(diphosphate) → GDP + Diphosphate  (cytosol)
   Genes: BN4220_RS07565
   MetaNetX MNXR69771

40. Ribonucleoside-Diphosphate Reductase (ADP), EC 1.17.4.1
   ADP + Reduced thioredoxin → dADP + H2O + Oxidized thioredoxin  (cytosol)
   Genes: BN4220_RS05205 or BN4220_RS05200
   KEGG R02017; MetaNetX MNXR104060

41. ATP:AMP Phosphotransferase Ec:2.7.4.11
   ATP + dAMP(2-) ⇌ ADP + dADP  (cytosol)
   Genes: BN4220_RS01965
   MetaNetX MNXR68634

42. Ribonucleoside-Diphosphate Reductase (GDP), EC 1.17.4.1
   GDP + Reduced thioredoxin → dGDP + H2O + Oxidized thioredoxin  (cytosol)
   Genes: BN4220_RS05205 or BN4220_RS05200 or (BN4220_RS17650 or BN4220_RS03515 or BN4220_RS13190)
   KEGG R02019; MetaNetX MNXR104062

43. Ribonucleoside-Diphosphate Reductase (UDP), EC 1.17.4.1
   Reduced thioredoxin + UDP → dUDP + H2O + Oxidized thioredoxin  (cytosol)
   Genes: BN4220_RS05205 or BN4220_RS05200
   KEGG R02018; MetaNetX MNXR104066

44. ribonucleoside-triphosphate reductase (ATP), EC 1.17.4.2
   ATP + Reduced thioredoxin → dATP + H2O + Oxidized thioredoxin  (cytosol)
   Genes: BN4220_RS05035 or BN4220_RS07615
   KEGG R02014; MetaNetX MNXR104070

45. ribonucleoside-triphosphate reductase (GTP), EC 1.17.4.2
   GTP + Reduced thioredoxin → dGTP + H2O + Oxidized thioredoxin  (cytosol)
   Genes: BN4220_RS07615 or BN4220_RS05035
   KEGG R02020; MetaNetX MNXR104073

46. Nucleoside triphosphate pyrophosphorylase (dgtp), EC 3.6.1.-, 3.6.1.19, 3.6.1.9
   dGTP + H2O → dGMP + H+ + Diphosphate  (cytosol)
   Genes: BN4220_RS01495

47. 5-Nucleotidase (dGMP), EC 3.1.3.5, 3.1.3.89
   dGMP + H2O → Deoxyguanosine + phosphate  (cytosol)
   Genes: BN4220_RS10950
   Rhea 29382; KEGG R01968; MetaNetX MNXR102038

48. Sulfate Adenylyltransferase, EC 2.7.7.4
   ATP + H+ + sulfate → 5-adenylyl sulfate(2-) + Diphosphate  (cytosol)
   Genes: BN4220_RS18325 or BN4220_RS18320
   KEGG R00529; MetaNetX MNXR104240

49. Adenylyl-Sulfate Kinase, EC 2.7.1.25
   5-adenylyl sulfate(2-) + ATP → ADP + H+ + Phosphoadenosine phosphosulfate  (cytosol)
   Genes: BN4220_RS18320
   Rhea 24155; KEGG R00509; MetaNetX MNXR95159

50. Thymidylate Synthase, EC 2.1.1.45
   dUMP + 5,10-Methylenetetrahydrofolate → 7,8-Dihydrofolate + dTMP  (cytosol)
   Genes: BN4220_RS07610
   KEGG R02101; MetaNetX MNXR104889

51. DTMP Kinase, EC 2.7.4.12, 2.7.4.13, 2.7.4.9
   ATP + dTMP → ADP + dTDP  (cytosol)
   Rhea 13520; KEGG R02094; MetaNetX MNXR97804

52. Nucleoside-Diphosphate Kinase (ATP:dTDP), EC 2.7.4.6
   ATP + dTDP ⇌ ADP + dTTP  (cytosol)
   Rhea 27685; KEGG R02093; MetaNetX MNXR101937

53. Nucleoside triphosphate pyrophosphorylase (dttp), EC 3.6.1.19
   dTTP + H2O → dTMP + H+ + Diphosphate  (cytosol)
   Genes: BN4220_RS01495
   MetaNetX MNXR3902

54. Uridine hydrolase, EC 3.2.2.3
   H2O + Uridine → D-ribose + uracil  (cytosol)
   Genes: BN4220_RS01245

55. CTP Synthase (NH3), EC 6.3.4.2
   ATP + Ammonium + UTP → ADP + CTP + 2 H+ + phosphate  (cytosol)
   Genes: BN4220_RS00200
   Rhea 16600; KEGG R00571; MetaNetX MNXR96944

56. dCTP deaminase, EC 3.5.4.13
   CTP + H2O + H+ → Ammonium + UTP  (cytosol)
   Genes: BN4220_RS09120
   MetaNetX MNXR82167

57. UTPcytidine 5-phosphotransferase, EC 2.7.1.48
   Cytidine + UTP → CMP + H+ + UDP  (cytosol)
   Genes: BN4220_RS15175
   MetaNetX MNXR73672

58. Nucleoside triphosphate pyrophosphorylase (utp), EC 3.6.1.8, 3.6.1.9
   H2O + UTP → H+ + Diphosphate + UMP  (cytosol)
   Genes: BN4220_RS01495

59. UMP Kinase, EC 2.7.4.14, 2.7.4.22, 2.7.4.4
   ATP + UMP ⇌ ADP + UDP  (cytosol)
   Genes: BN4220_RS18305
   KEGG R00158; MetaNetX MNXR105118

60. ribonucleoside-triphosphate reductase (UTP), EC 1.17.4.2
   Reduced thioredoxin + UTP → dUTP + H2O + Oxidized thioredoxin  (cytosol)
   Genes: BN4220_RS07615 or BN4220_RS05035
   KEGG R02023; MetaNetX MNXR104079

61. Nucleoside triphosphate pyrophosphorylase (ctp), EC 3.6.1.65, 3.6.1.8, 3.6.1.9
   CTP + H2O → CMP + H+ + Diphosphate  (cytosol)
   Genes: BN4220_RS01495

62. ribonucleoside-triphosphate reductase (CTP), EC 1.17.4.2
   CTP + Reduced thioredoxin → dCTP + H2O + Oxidized thioredoxin  (cytosol)
   Genes: BN4220_RS07615 or BN4220_RS05035
   KEGG R02022; MetaNetX MNXR104076

63. dCTP deaminase, EC 3.5.4.13
   dCTP + H2O + H+ → dUTP + Ammonium  (cytosol)
   Genes: BN4220_RS09120
   Rhea 22683; KEGG R02325; MetaNetX MNXR97201

Genes: BN4220_RS09175, BN4220_RS01065, BN4220_RS01195, BN4220_RS01965, BN4220_RS12210, BN4220_RS17510, BN4220_RS18320, BN4220_RS04975, BN4220_RS11335, BN4220_RS00200, BN4220_RS01245, BN4220_RS15175, BN4220_RS14705, BN4220_RS08655, BN4220_RS03220, BN4220_RS02340, BN4220_RS09120, BN4220_RS06805, BN4220_RS17440, BN4220_RS03495, BN4220_RS00550, BN4220_RS00455, BN4220_RS04605, BN4220_RS01295, BN4220_RS11105, BN4220_RS06520, BN4220_RS10950, BN4220_RS14545, BN4220_RS16825, BN4220_RS01495, BN4220_RS08325, BN4220_RS07565, BN4220_RS05205, BN4220_RS05200, BN4220_RS17650, BN4220_RS03515, BN4220_RS13190, BN4220_RS05035, BN4220_RS07615, BN4220_RS18325, BN4220_RS07610, BN4220_RS18305